A KEGG organism pathway
Organism: Francisella tularensis subsp. holarctica VT68 (Prokaryotes > Bacteria > other Gammaproteobacteria > Francisella)
Projected from a reference pathway through KEGG orthologs, so not all of it need apply to this organism.

Reaction sequence 1
Step 1: L-Proline => (S)-1-Pyrroline-5-carboxylate. L-Proline + Quinone <=> (S)-1-Pyrroline-5-carboxylate + Hydroquinone (R01253, EC 1.5.5.2). Catalysed by RHH-type transcriptional regulator, proline utilization regulon repressor / proline dehydrogenase / delta 1-pyrroline-5-carboxylate dehydrogenase: CH67_1138.
Step 2: (S)-1-Pyrroline-5-carboxylate <=> L-Glutamate 5-semialdehyde. L-Glutamate 5-semialdehyde <=> (S)-1-Pyrroline-5-carboxylate + H2O (R03314). Non-enzymatic.
Step 3: L-Glutamate 5-semialdehyde => L-Glutamate. L-Glutamate 5-semialdehyde + NADP+ + H2O <=> L-Glutamate + NADPH + H+ (R13148, EC 1.2.1.88). Catalysed by RHH-type transcriptional regulator, proline utilization regulon repressor / proline dehydrogenase / delta 1-pyrroline-5-carboxylate dehydrogenase: CH67_1138.

Reaction sequence 2 (genes listed for only part of it)
Step 1: L-Arginine => Agmatine. L-Arginine <=> Agmatine + CO2 (R00566, EC 4.1.1.19). Catalysed by arginine decarboxylase: CH67_804.
Step 2: Agmatine => Putrescine. Reaction R01157. No gene is listed for this step.
Step 3: New starting compound: S-Adenosyl-L-methionine => S-Adenosylmethioninamine. S-Adenosyl-L-methionine + H+ <=> S-Adenosylmethioninamine + CO2 (R00178, EC 4.1.1.50). Catalysed by S-adenosylmethionine decarboxylase: speD (CH67_801).
Step 4: S-Adenosylmethioninamine + Putrescine => Spermidine. S-Adenosylmethioninamine + Putrescine <=> 5'-Methylthioadenosine + Spermidine (R01920, EC 2.5.1.16). Catalysed by spermidine synthase: speE (CH67_802).

Further reactions
* (S)-1-Pyrroline-5-carboxylate <=> L-Proline. L-Proline + NADP+ <=> (S)-1-Pyrroline-5-carboxylate + NADPH + H+ (R01251, EC 1.5.1.2). Catalysed by pyrroline-5-carboxylate reductase: proC (CH67_860).
* (S)-1-Pyrroline-5-carboxylate <=> L-Proline. L-Proline + NAD+ <=> (S)-1-Pyrroline-5-carboxylate + NADH + H+ (R01248, EC 1.5.1.2). Catalysed by pyrroline-5-carboxylate reductase: proC.
* Agmatine => N-Carbamoylputrescine. Agmatine + H2O <=> N-Carbamoylputrescine + Ammonia (R01416, EC 3.5.3.12). Catalysed by agmatine deiminase: aih (CH67_805).
* L-Glutamate 5-semialdehyde => L-Glutamate. L-Glutamate 5-semialdehyde + NAD+ + H2O <=> L-Glutamate + NADH + H+ (R00245, EC 1.2.1.88). Catalysed by RHH-type transcriptional regulator, proline utilization regulon repressor / proline dehydrogenase / delta 1-pyrroline-5-carboxylate dehydrogenase: CH67_1138.
* (S)-1-Pyrroline-5-carboxylate => L-Glutamate. (S)-1-Pyrroline-5-carboxylate + NAD+ + 2 H2O <=> L-Glutamate + NADH + H+ (R00707, EC 1.2.1.88). Catalysed by RHH-type transcriptional regulator, proline utilization regulon repressor / proline dehydrogenase / delta 1-pyrroline-5-carboxylate dehydrogenase: CH67_1138.
* L-1-Pyrroline-3-hydroxy-5-carboxylate => Hydroxyproline. Hydroxyproline + NAD+ <=> L-1-Pyrroline-3-hydroxy-5-carboxylate + NADH + H+ (R03291, EC 1.5.1.2). Catalysed by pyrroline-5-carboxylate reductase: proC.
* L-1-Pyrroline-3-hydroxy-5-carboxylate => Hydroxyproline. Hydroxyproline + NADP+ <=> L-1-Pyrroline-3-hydroxy-5-carboxylate + NADPH + H+ (R03293, EC 1.5.1.2). Catalysed by pyrroline-5-carboxylate reductase: proC.
* L-4-Hydroxyglutamate semialdehyde => L-erythro-4-Hydroxyglutamate. L-erythro-4-Hydroxyglutamate + NADH + H+ <=> L-4-Hydroxyglutamate semialdehyde + NAD+ + H2O (R05051, EC 1.2.1.88). Catalysed by RHH-type transcriptional regulator, proline utilization regulon repressor / proline dehydrogenase / delta 1-pyrroline-5-carboxylate dehydrogenase: CH67_1138.
* L-erythro-4-Hydroxyglutamate => (4R)-4-Hydroxy-2-oxoglutarate. L-erythro-4-Hydroxyglutamate + 2-Oxoglutarate <=> (4R)-4-Hydroxy-2-oxoglutarate + L-Glutamate (R05052, EC 2.6.1.1). Catalysed by aspartate aminotransferase: CH67_676, CH67_1119.
* L-1-Pyrroline-3-hydroxy-5-carboxylate => L-erythro-4-Hydroxyglutamate. L-1-Pyrroline-3-hydroxy-5-carboxylate + NAD+ + 2 H2O <=> L-erythro-4-Hydroxyglutamate + NADH + H+ (R04444, EC 1.2.1.88). Catalysed by RHH-type transcriptional regulator, proline utilization regulon repressor / proline dehydrogenase / delta 1-pyrroline-5-carboxylate dehydrogenase: CH67_1138.
* L-1-Pyrroline-3-hydroxy-5-carboxylate => L-erythro-4-Hydroxyglutamate. L-1-Pyrroline-3-hydroxy-5-carboxylate + NADP+ + 2 H2O <=> L-erythro-4-Hydroxyglutamate + NADPH + H+ (R04445, EC 1.2.1.88). Catalysed by RHH-type transcriptional regulator, proline utilization regulon repressor / proline dehydrogenase / delta 1-pyrroline-5-carboxylate dehydrogenase: CH67_1138.
* L-Ornithine <=> L-Proline. L-Ornithine <=> L-Proline + Ammonia (R00671, EC 4.3.1.12). Catalysed by ornithine cyclodeaminase: CH67_891.

Name of this pathway: Arginine and proline metabolism - Francisella tularensis subsp. holarctica VT68
KEGG pathway ftv00330
Class: Metabolism > Amino acid metabolism

Modules complete in this genome
* Proline degradation, proline => glutamate (M00970)
